One subsystem of GCA_001025215.1 (dienerlab/2026_strain_course), a genome-scale metabolic model of an organism or community that the file does not name: 3 reactions and 2 genes.

1. Formate:tetrahydrofolate ligase (ADP-forming), EC 6.3.4.3
   ATP + Formate + Tetrahydrofolate → Phosphate + ADP + 10-Formyltetrahydrofolate  (cytosol)
   Genes: AP012330_1_171

2. 5,10-Methenyltetrahydrofolate 5-hydrolase(decyclizing), EC 3.5.4.9
   H2O + 5-10-Methenyltetrahydrofolate ⇌ H+ + 10-Formyltetrahydrofolate  (cytosol)
   Genes: AP012330_1_745

3. 5,10-methylenetetrahydrofolate:NADP+ oxidoreductase, EC 1.5.1.5
   NADP + 5-10-Methylenetetrahydrofolate ⇌ NADPH + 5-10-Methenyltetrahydrofolate  (cytosol)
   Genes: AP012330_1_745

Subsystem: LWP-GS